A KEGG organism pathway
Organism: Telopea speciosissima (New South Wales waratah) (Eukaryotes > Plants > Eudicots > Protea family)
Derived from the reference map by orthology, which does not show that the pathway is active here.

## Reaction sequence 1
(1) CO2 + D-Ribulose 1,5-bisphosphate => 3-Phospho-D-glycerate. D-Ribulose 1,5-bisphosphate + CO2 + H2O <=> 2 3-Phospho-D-glycerate (R00024, EC 4.1.1.39). Catalysed by ribulose-bisphosphate carboxylase large chain: 122647532, 122647688; ribulose-bisphosphate carboxylase small chain: 122664244, 122669713, 122671617.
(2) 3-Phospho-D-glycerate <=> 3-Phospho-D-glyceroyl phosphate. ATP + 3-Phospho-D-glycerate <=> ADP + 3-Phospho-D-glyceroyl phosphate (R01512, EC 2.7.2.3). Catalysed by phosphoglycerate kinase: 122640924, 122640926, 122650193, 122650194, 122655091.
(3) 3-Phospho-D-glyceroyl phosphate <=> D-Glyceraldehyde 3-phosphate. D-Glyceraldehyde 3-phosphate + Orthophosphate + NAD+ <=> 3-Phospho-D-glyceroyl phosphate + NADH + H+ (R01061, EC 1.2.1.12). Catalysed by glyceraldehyde 3-phosphate dehydrogenase (phosphorylating): 122640592, 122651555, 122655686, 122671648. Alternatively: D-Glyceraldehyde 3-phosphate + Orthophosphate + NADP+ <=> 3-Phospho-D-glyceroyl phosphate + NADPH + H+ (R01063, EC 1.2.1.13). Catalysed by glyceraldehyde-3-phosphate dehydrogenase (NADP+) (phosphorylating): 122654156, 122659946.
(4) D-Glyceraldehyde 3-phosphate <=> Glycerone phosphate (R01015, EC 5.3.1.1). Catalysed by triosephosphate isomerase (TIM): 122640023, 122658576, 122661285, 122668264.
(5) D-Glyceraldehyde 3-phosphate + Glycerone phosphate <=> D-Fructose 1,6-bisphosphate. D-Fructose 1,6-bisphosphate <=> Glycerone phosphate + D-Glyceraldehyde 3-phosphate (R01068, EC 4.1.2.13). Catalysed by fructose-bisphosphate aldolase, class I: 122639384, 122643992, 122645727, 122651685, 122651786, 122651787, 122652288, 122654188, 122658015, 122661350, 122663317, 122669360.
(6) D-Fructose 1,6-bisphosphate => D-Fructose 6-phosphate. D-Fructose 1,6-bisphosphate + H2O <=> D-Fructose 6-phosphate + Orthophosphate (R00762, EC 3.1.3.11). Catalysed by fructose-1,6-bisphosphatase I: 122638903, 122661989, 122667991, 122669603.
(7) D-Fructose 6-phosphate + D-Glyceraldehyde 3-phosphate <=> D-Erythrose 4-phosphate + D-Xylulose 5-phosphate (R01067, EC 2.2.1.1). Catalysed by transketolase: 122650485, 122663987, 122664424.
(8) D-Erythrose 4-phosphate + Glycerone phosphate => Sedoheptulose 1,7-bisphosphate. Sedoheptulose 1,7-bisphosphate <=> Glycerone phosphate + D-Erythrose 4-phosphate (R01829, EC 4.1.2.13). Catalysed by fructose-bisphosphate aldolase, class I: 122639384, 122643992, 122645727, 122651685, 122651786, 122651787, 122652288, 122654188, 122658015, 122661350, 122663317, 122669360.
(9) From the product of step 7: D-Erythrose 4-phosphate + D-Fructose 6-phosphate <=> Sedoheptulose 7-phosphate + D-Glyceraldehyde 3-phosphate. Sedoheptulose 7-phosphate + D-Glyceraldehyde 3-phosphate <=> D-Erythrose 4-phosphate + D-Fructose 6-phosphate (R08575, EC 2.2.1.2). Catalysed by transaldolase: 122656018, 122664477, 122671104.
(10) From the product of step 8: Sedoheptulose 1,7-bisphosphate => Sedoheptulose 7-phosphate. Sedoheptulose 1,7-bisphosphate + H2O <=> Sedoheptulose 7-phosphate + Orthophosphate (R01845, EC 3.1.3.37). Catalysed by sedoheptulose-bisphosphatase: 122650260.
(11) Sedoheptulose 7-phosphate + D-Glyceraldehyde 3-phosphate <=> D-Ribose 5-phosphate + D-Xylulose 5-phosphate (R01641, EC 2.2.1.1). Catalysed by transketolase: 122650485, 122663987, 122664424.
(12) D-Ribose 5-phosphate <=> D-Ribulose 5-phosphate (R01056, EC 5.3.1.6). Catalysed by ribose 5-phosphate isomerase A: 122639472, 122642052, 122643937, 122646587, 122652725, 122669039, 122671268.
(13) From the product of step 11: D-Xylulose 5-phosphate <=> D-Ribulose 5-phosphate. D-Ribulose 5-phosphate <=> D-Xylulose 5-phosphate (R01529, EC 5.1.3.1). Catalysed by ribulose-phosphate 3-epimerase: 122654350, 122654697, 122671026.
(14) D-Ribulose 5-phosphate => D-Ribulose 1,5-bisphosphate. ATP + D-Ribulose 5-phosphate <=> ADP + D-Ribulose 1,5-bisphosphate (R01523, EC 2.7.1.19). Catalysed by phosphoribulokinase: 122646041, 122664386.

## Reaction sequence 2
(1) D-Ribulose 1,5-bisphosphate => 2-Phosphoglycolate + 3-Phospho-D-glycerate. D-Ribulose 1,5-bisphosphate + Oxygen <=> 3-Phospho-D-glycerate + 2-Phosphoglycolate (R03140, EC 4.1.1.39). Catalysed by ribulose-bisphosphate carboxylase large chain: 122647532, 122647688; ribulose-bisphosphate carboxylase small chain: 122664244, 122669713, 122671617.
(2) 2-Phosphoglycolate => Glycolate. 2-Phosphoglycolate + H2O <=> Glycolate + Orthophosphate (R01334, EC 3.1.3.18). Catalysed by phosphoglycolate phosphatase: 122639420, 122641035, 122671485.
(3) Glycolate + Oxygen <=> Glyoxylate + Hydrogen peroxide (R00475, EC 1.1.3.15). Catalysed by (S)-2-hydroxy-acid oxidase: 122639774, 122639776, 122644229, 122653184.
(4) Hydrogen peroxide => Oxygen. 2 Hydrogen peroxide <=> Oxygen + 2 H2O (R00009, EC 1.11.1.6). Catalysed by catalase: 122657329, 122657330.
(5) From the product of step 3: Glyoxylate + L-Glutamate => 2-Oxoglutarate + Glycine. Glycine + 2-Oxoglutarate <=> Glyoxylate + L-Glutamate (R00372, EC 2.6.1.4, 2.6.1.44). Catalysed by alanine-glyoxylate transaminase / (R)-3-amino-2-methylpropionate-pyruvate transaminase: 122648973, 122667629, 122672710; alanine-glyoxylate transaminase / serine-glyoxylate transaminase / serine-pyruvate transaminase: 122641644, 122642177; glutamate--glyoxylate aminotransferase: 122672852.
* Alternative to step 5: Glyoxylate => Glycine. L-Alanine + Glyoxylate <=> Pyruvate + Glycine (R00369, EC 2.6.1.44). Catalysed by alanine-glyoxylate transaminase / (R)-3-amino-2-methylpropionate-pyruvate transaminase: 122648973, 122667629, 122672710; alanine-glyoxylate transaminase / serine-glyoxylate transaminase / serine-pyruvate transaminase: 122641644, 122642177; glutamate--glyoxylate aminotransferase: 122672852.
(6) Glycine => L-Serine. 5,10-Methylenetetrahydrofolate + Glycine + H2O <=> Tetrahydrofolate + L-Serine (R00945, EC 2.1.2.1). Catalysed by glycine hydroxymethyltransferase: 122654793, 122656338, 122657951, 122658461, 122660800, 122661680, 122667794, 122672690.
(7) L-Serine + Glyoxylate <=> Hydroxypyruvate + Glycine (R00588, EC 2.6.1.45). Catalysed by alanine-glyoxylate transaminase / serine-glyoxylate transaminase / serine-pyruvate transaminase: 122641644, 122642177.
(8) Hydroxypyruvate => D-Glycerate. D-Glycerate + NAD+ <=> Hydroxypyruvate + NADH + H+ (R01388, EC 1.1.1.29, 1.1.1.81). Catalysed by glycerate dehydrogenase: 122659690, 122661063; glyoxylate/hydroxypyruvate reductase: 122664450, 122664451, 122664452, 122664453, 122664456, 122666014, 122666015. Alternatively: D-Glycerate + NADP+ <=> Hydroxypyruvate + NADPH + H+ (R01392, EC 1.1.1.79, 1.1.1.81). Catalysed by glyoxylate/hydroxypyruvate reductase: 122664450, 122664451, 122664452, 122664453, 122664456, 122666014, 122666015; glyoxylate/succinic semialdehyde reductase: 122656468, 122656565.
(9) D-Glycerate => 3-Phospho-D-glycerate. ATP + D-Glycerate <=> ADP + 3-Phospho-D-glycerate (R01514, EC 2.7.1.31). Catalysed by D-glycerate 3-kinase: 122651563.
(10) From the product of step 7: Glycine => Ammonia. Glycine + Tetrahydrofolate + NAD+ <=> 5,10-Methylenetetrahydrofolate + Ammonia + CO2 + NADH + H+ (R01221, EC 1.4.1.27). Catalysed by glycine cleavage system P protein (glycine dehydrogenase): 122654549, 122669848; dihydrolipoyl dehydrogenase: 122654392, 122659909, 122667729, 122669049; glycine cleavage system T protein (aminomethyltransferase): 122639778, 122642020, 122645858; glycine cleavage system H protein: 122640066, 122650369, 122651385, 122664986.

## Reaction sequence 3
(1) beta-D-Glucose 6-phosphate => D-Glucono-1,5-lactone 6-phosphate. beta-D-Glucose 6-phosphate + NADP+ <=> D-Glucono-1,5-lactone 6-phosphate + NADPH + H+ (R02736, EC 1.1.1.363, 1.1.1.49). Catalysed by glucose-6-phosphate 1-dehydrogenase: 122640402, 122644132, 122654463, 122656894, 122671186, 122671197. Alternatively: beta-D-Glucose 6-phosphate + NAD+ <=> D-Glucono-1,5-lactone 6-phosphate + NADH + H+ (R10907, EC 1.1.1.363). Catalysed by glucose-6-phosphate 1-dehydrogenase: 122640402, 122644132, 122654463, 122656894, 122671186, 122671197.
(2) D-Glucono-1,5-lactone 6-phosphate => 6-Phospho-D-gluconate. D-Glucono-1,5-lactone 6-phosphate + H2O <=> 6-Phospho-D-gluconate (R02035, EC 3.1.1.31). Catalysed by 6-phosphogluconolactonase: 122645166, 122653141, 122655932, 122662341, 122663683.
(3) 6-Phospho-D-gluconate => D-Ribulose 5-phosphate. 6-Phospho-D-gluconate + NADP+ <=> D-Ribulose 5-phosphate + CO2 + NADPH + H+ (R01528, EC 1.1.1.44). Catalysed by 6-phosphogluconate dehydrogenase: 122651589, 122664343, 122669310. Alternatively: 6-Phospho-D-gluconate + NAD+ <=> D-Ribulose 5-phosphate + CO2 + NADH + H+ (R10221, EC 1.1.1.343). Catalysed by 6-phosphogluconate dehydrogenase: 122651589, 122664343, 122669310.
(4) D-Ribulose 5-phosphate <=> D-Xylulose 5-phosphate. Reaction R01529 (122654350, 122654697, 122671026), as in step 13 of reaction sequence 1.
(5) From the product of step 3: D-Ribulose 5-phosphate <=> D-Ribose 5-phosphate. Reaction R01056 (122639472, 122642052, 122643937, 122646587, 122652725, 122669039, 122671268), as in step 12 of reaction sequence 1.
(6) D-Ribose 5-phosphate + D-Xylulose 5-phosphate <=> Sedoheptulose 7-phosphate + D-Glyceraldehyde 3-phosphate. Reaction R01641 (122650485, 122663987, 122664424), as in step 11 of reaction sequence 1.
(7) Sedoheptulose 7-phosphate + D-Glyceraldehyde 3-phosphate <=> D-Erythrose 4-phosphate + D-Fructose 6-phosphate. Reaction R08575 (122656018, 122664477, 122671104), as in step 9 of reaction sequence 1.
(8) D-Erythrose 4-phosphate + D-Xylulose 5-phosphate <=> D-Fructose 6-phosphate + D-Glyceraldehyde 3-phosphate. Reaction R01067 (122650485, 122663987, 122664424), as in step 7 of reaction sequence 1.
(9) D-Fructose 6-phosphate <=> alpha-D-Glucose 6-phosphate. alpha-D-Glucose 6-phosphate <=> D-Fructose 6-phosphate (R13199, EC 5.3.1.9). Catalysed by glucose-6-phosphate isomerase: 122658139, 122659730, 122660882.
(10) alpha-D-Glucose 6-phosphate <=> beta-D-Glucose 6-phosphate (R02739, EC 5.3.1.9). Catalysed by glucose-6-phosphate isomerase: 122658139, 122659730, 122660882.

## Reaction sequence 4
(1) alpha-D-Glucose => alpha-D-Glucose 6-phosphate. ATP + alpha-D-Glucose <=> ADP + alpha-D-Glucose 6-phosphate (R01786, EC 2.7.1.1). Catalysed by hexokinase: 122643921, 122654226, 122660291, 122663436, 122667877, 122670478.
(2) alpha-D-Glucose 6-phosphate <=> D-Fructose 6-phosphate. Reaction R13199 (122658139, 122659730, 122660882), as in step 9 of reaction sequence 3.
(3) D-Fructose 6-phosphate => D-Fructose 1,6-bisphosphate. ATP + D-Fructose 6-phosphate <=> ADP + D-Fructose 1,6-bisphosphate (R00756, EC 2.7.1.11). Catalysed by 6-phosphofructokinase 1: 122641028, 122644131, 122653474, 122659801, 122660034, 122662233, 122665026, 122667728.
(4) D-Fructose 1,6-bisphosphate <=> Glycerone phosphate + D-Glyceraldehyde 3-phosphate. Reaction R01068 (122639384, 122643992, 122645727, 122651685, 122651786, 122651787, 122652288, 122654188, 122658015, 122661350, 122663317, 122669360), as in step 5 of reaction sequence 1.
(5) Glycerone phosphate <=> D-Glyceraldehyde 3-phosphate. Reaction R01015 (122640023, 122658576, 122661285, 122668264), as in step 4 of reaction sequence 1.
(6) D-Glyceraldehyde 3-phosphate <=> 3-Phospho-D-glyceroyl phosphate. Reaction R01061 (122640592, 122651555, 122655686, 122671648), as in step 3 of reaction sequence 1. Alternatively: Reaction R01063 (122654156, 122659946), as in step 3 of reaction sequence 1.
(7) 3-Phospho-D-glyceroyl phosphate <=> 3-Phospho-D-glycerate. Reaction R01512 (122640924, 122640926, 122650193, 122650194, 122655091), as in step 2 of reaction sequence 1.
(8) 3-Phospho-D-glycerate <=> 2-Phospho-D-glycerate. 2-Phospho-D-glycerate <=> 3-Phospho-D-glycerate (R01518, EC 5.4.2.11, 5.4.2.12). Catalysed by 2,3-bisphosphoglycerate-dependent phosphoglycerate mutase: 122641017, 122669698; 2,3-bisphosphoglycerate-independent phosphoglycerate mutase: 122649557, 122655805; 2,3-bisphosphoglycerate-dependent phosphoglycerate mutase: 122657313.
(9) 2-Phospho-D-glycerate <=> Phosphoenolpyruvate. 2-Phospho-D-glycerate <=> Phosphoenolpyruvate + H2O (R00658, EC 4.2.1.11). Catalysed by enolase 1/2/3: 122645270, 122653615, 122664539, 122666237, 122671719.
(10) Phosphoenolpyruvate => Pyruvate. ATP + Pyruvate <=> ADP + Phosphoenolpyruvate (R00200, EC 2.7.1.40). Catalysed by pyruvate kinase: 122642494, 122644241, 122646334, 122650236, 122652561, 122655565, 122662067, 122663673, 122665030, 122665925, 122669492, 122671637.

## Reaction sequence 5
(1) Phosphoenolpyruvate => Oxaloacetate. Orthophosphate + Oxaloacetate <=> H2O + Phosphoenolpyruvate + CO2 (R00345, EC 4.1.1.31). Catalysed by phosphoenolpyruvate carboxylase: 122641100, 122650321, 122664089.
(2) Oxaloacetate <=> L-Aspartate. L-Aspartate + 2-Oxoglutarate <=> Oxaloacetate + L-Glutamate (R00355, EC 2.6.1.1). Catalysed by aspartate aminotransferase, cytoplasmic: 122670872; aspartate aminotransferase, mitochondrial: 122639403, 122649478, 122671942.
(3) L-Aspartate <=> Oxaloacetate. Reaction R00355 (122670872, 122639403, 122649478, 122671942), as in step 2 of reaction sequence 5.
(4) Oxaloacetate <=> (S)-Malate. (S)-Malate + NAD+ <=> Oxaloacetate + NADH + H+ (R00342, EC 1.1.1.37). Catalysed by malate dehydrogenase: 122642032, 122659290, 122663721; malate dehydrogenase: 122640805, 122651838, 122657580, 122662027, 122667545.
(5) (S)-Malate <=> Pyruvate. (S)-Malate + NAD+ <=> Pyruvate + CO2 + NADH + H+ (R00214, EC 1.1.1.39). Catalysed by malate dehydrogenase (decarboxylating): 122664431, 122664589, 122668195, 122669090.
(6) Pyruvate <=> L-Alanine. L-Alanine + 2-Oxoglutarate <=> Pyruvate + L-Glutamate (R00258, EC 2.6.1.2). Catalysed by alanine transaminase: 122669085; glutamate--glyoxylate aminotransferase: 122672852.
(7) L-Alanine <=> Pyruvate. Reaction R00258 (122669085, 122672852), as in step 6 of reaction sequence 5.
(8) Pyruvate => Phosphoenolpyruvate. ATP + Pyruvate + Orthophosphate <=> AMP + Phosphoenolpyruvate + Diphosphate (R00206, EC 2.7.9.1). Catalysed by pyruvate, orthophosphate dikinase: 122658472.

## Reaction sequence 6
(1) Oxaloacetate + Acetyl-CoA <=> Citrate. Citrate + CoA <=> Acetyl-CoA + H2O + Oxaloacetate (R00351, EC 2.3.3.1). Catalysed by citrate synthase: 122642972, 122651871.
(2) Citrate => Isocitrate. Citrate <=> cis-Aconitate + H2O (R01325, EC 4.2.1.3). Catalysed by aconitate hydratase: 122639836, 122641813, 122661448. Then: Isocitrate <=> cis-Aconitate + H2O (R01900, EC 4.2.1.3). Catalysed by aconitate hydratase: 122639836, 122641813, 122661448. Alternatively: Citrate <=> Isocitrate (R01324, EC 4.2.1.3). Catalysed by aconitate hydratase: 122639836, 122641813, 122661448.
(3) Isocitrate => 2-Oxoglutarate. Isocitrate + NADP+ <=> Oxalosuccinate + NADPH + H+ (R01899, EC 1.1.1.42). Catalysed by isocitrate dehydrogenase: 122651747, 122670846. Then: Oxalosuccinate <=> 2-Oxoglutarate + CO2 (R00268, EC 1.1.1.42). Catalysed by isocitrate dehydrogenase: 122651747, 122670846. Alternatively: Isocitrate + NADP+ <=> 2-Oxoglutarate + CO2 + NADPH + H+ (R00267, EC 1.1.1.42). Catalysed by isocitrate dehydrogenase: 122651747, 122670846. Alternatively: Isocitrate + NAD+ <=> 2-Oxoglutarate + CO2 + NADH + H+ (R00709, EC 1.1.1.41). Catalysed by isocitrate dehydrogenase (NAD+): 122642693, 122647192, 122652186, 122667697, 122668854.

## Reaction sequence 7
(1) Acetyl-CoA + Oxaloacetate <=> Citrate. Reaction R00351 (122642972, 122651871), as in step 1 of reaction sequence 6.
(2) Citrate => cis-Aconitate. Reaction R01325 (122639836, 122641813, 122661448), as in step 2 of reaction sequence 6.
(3) cis-Aconitate => Isocitrate. Reaction R01900 (122639836, 122641813, 122661448), as in step 2 of reaction sequence 6.
(4) Isocitrate => Glyoxylate. Isocitrate <=> Succinate + Glyoxylate (R00479, EC 4.1.3.1). Catalysed by isocitrate/methylisocitrate lyase: 122653993.
(5) Acetyl-CoA + Glyoxylate <=> (S)-Malate. (S)-Malate + CoA <=> Acetyl-CoA + H2O + Glyoxylate (R00472, EC 2.3.3.9). Catalysed by malate synthase: 122653594.
(6) (S)-Malate <=> Oxaloacetate. Reaction R00342 (122642032, 122659290, 122663721, 122640805, 122651838, 122657580, 122662027, 122667545), as in step 4 of reaction sequence 5.

## Reaction sequence 8
(1) Phosphoenolpyruvate => Oxaloacetate. Reaction R00345 (122641100, 122650321, 122664089), as in step 1 of reaction sequence 5.
(2) Oxaloacetate <=> (S)-Malate. (S)-Malate + NADP+ <=> Oxaloacetate + NADPH + H+ (R00343, EC 1.1.1.82). Catalysed by malate dehydrogenase (NADP+): 122651918, 122655837.
(3) (S)-Malate <=> Pyruvate + CO2. (S)-Malate + NADP+ <=> Pyruvate + CO2 + NADPH + H+ (R00216, EC 1.1.1.40). Catalysed by malate dehydrogenase (oxaloacetate-decarboxylating)(NADP+): 122658690, 122669901.
(4) Pyruvate => Phosphoenolpyruvate. Reaction R00206 (122658472), as in step 8 of reaction sequence 5.

## Reaction sequence 9
(1) Glycine + Lipoylprotein <=> [Protein]-S8-aminomethyldihydrolipoyllysine + CO2 (R03425, EC 1.4.4.2). Catalysed by glycine cleavage system P protein (glycine dehydrogenase): 122654549, 122669848.
(2) [Protein]-S8-aminomethyldihydrolipoyllysine + Tetrahydrofolate <=> Dihydrolipoylprotein + 5,10-Methylenetetrahydrofolate + Ammonia (R04125, EC 2.1.2.10). Catalysed by glycine cleavage system T protein (aminomethyltransferase): 122639778, 122642020, 122645858.
(3) Dihydrolipoylprotein => Lipoylprotein. Dihydrolipoylprotein + NAD+ <=> Lipoylprotein + NADH + H+ (R03815, EC 1.8.1.4). Catalysed by dihydrolipoyl dehydrogenase: 122654392, 122659909, 122667729, 122669049.
(4) From the substrate of step 2: Glycine + Tetrahydrofolate => Ammonia + 5,10-Methylenetetrahydrofolate. Reaction R01221 (122654549, 122669848, 122654392, 122659909, 122667729, 122669049, 122639778, 122642020, 122645858, 122640066, 122650369, 122651385, 122664986), as in step 10 of reaction sequence 2.

## Reaction sequence 10
(1) 3-Phospho-D-glycerate => 3-Phosphonooxypyruvate. 3-Phospho-D-glycerate + NAD+ <=> 3-Phosphonooxypyruvate + NADH + H+ (R01513, EC 1.1.1.95). Catalysed by D-3-phosphoglycerate dehydrogenase / 2-oxoglutarate reductase: 122658597, 122660587, 122662181.
(2) 3-Phosphonooxypyruvate => O-Phospho-L-serine. O-Phospho-L-serine + 2-Oxoglutarate <=> 3-Phosphonooxypyruvate + L-Glutamate (R04173, EC 2.6.1.52). Catalysed by phosphoserine aminotransferase: 122641767.
(3) O-Phospho-L-serine => L-Serine. O-Phospho-L-serine + H2O <=> L-Serine + Orthophosphate (R00582, EC 3.1.3.3). Catalysed by phosphoserine phosphatase: 122639368, 122666755.

## Reaction sequence 11
(1) L-Serine => O-Acetyl-L-serine. L-Serine + Acetyl-CoA <=> O-Acetyl-L-serine + CoA (R00586, EC 2.3.1.30). Catalysed by serine O-acetyltransferase: 122640223, 122641069, 122643668, 122643669, 122653539, 122657907.
(2) O-Acetyl-L-serine + Hydrogen sulfide => L-Cysteine. O-Acetyl-L-serine + Hydrogen sulfide <=> L-Cysteine + Acetate (R00897, EC 2.5.1.47). Catalysed by cysteine synthase: 122639993, 122643960, 122648569, 122648570, 122648572, 122648573, 122655758; L-3-cyanoalanine synthase/ cysteine synthase: 122662430, 122662748.

## Reaction sequence 12
(1) Acetyl-CoA + Oxaloacetate <=> Citrate. Reaction R00351 (122642972, 122651871), as in step 1 of reaction sequence 6.
(2) Citrate => Isocitrate. Reaction R01325 (122639836, 122641813, 122661448), as in step 2 of reaction sequence 6. Then: Reaction R01900 (122639836, 122641813, 122661448), as in step 2 of reaction sequence 6. Alternatively: Reaction R01324 (122639836, 122641813, 122661448), as in step 2 of reaction sequence 6.
(3) Isocitrate => 2-Oxoglutarate. Reaction R01899 (122651747, 122670846), as in step 3 of reaction sequence 6. Then: Reaction R00268 (122651747, 122670846), as in step 3 of reaction sequence 6. Alternatively: Reaction R00267 (122651747, 122670846), as in step 3 of reaction sequence 6. Alternatively: Reaction R00709 (122642693, 122647192, 122652186, 122667697, 122668854), as in step 3 of reaction sequence 6.
(4) 2-Oxoglutarate + Enzyme N6-(lipoyl)lysine => [Dihydrolipoyllysine-residue succinyltransferase] S-succinyldihydrolipoyllysine. 2-Oxoglutarate + Thiamin diphosphate <=> 3-Carboxy-1-hydroxypropyl-ThPP + CO2 (R00621, EC 1.2.4.2). Catalysed by 2-oxoglutarate dehydrogenase E1 component: 122640741, 122650099. Then: 3-Carboxy-1-hydroxypropyl-ThPP + Enzyme N6-(lipoyl)lysine <=> [Dihydrolipoyllysine-residue succinyltransferase] S-succinyldihydrolipoyllysine + Thiamin diphosphate (R03316, EC 1.2.4.2). Catalysed by 2-oxoglutarate dehydrogenase E1 component: 122640741, 122650099. Alternatively: 2-Oxoglutarate + Enzyme N6-(lipoyl)lysine <=> [Dihydrolipoyllysine-residue succinyltransferase] S-succinyldihydrolipoyllysine + CO2 (R01700, EC 1.2.4.2). Catalysed by 2-oxoglutarate dehydrogenase E1 component: 122640741, 122650099.
(5) [Dihydrolipoyllysine-residue succinyltransferase] S-succinyldihydrolipoyllysine => Succinyl-CoA + Enzyme N6-(dihydrolipoyl)lysine. Succinyl-CoA + Enzyme N6-(dihydrolipoyl)lysine <=> CoA + [Dihydrolipoyllysine-residue succinyltransferase] S-succinyldihydrolipoyllysine (R02570, EC 2.3.1.61). Catalysed by 2-oxoglutarate dehydrogenase E2 component (dihydrolipoamide succinyltransferase): 122639651, 122646343.
(6) Enzyme N6-(dihydrolipoyl)lysine => Enzyme N6-(lipoyl)lysine. Enzyme N6-(dihydrolipoyl)lysine + NAD+ <=> Enzyme N6-(lipoyl)lysine + NADH + H+ (R07618, EC 1.8.1.4). Catalysed by dihydrolipoyl dehydrogenase: 122654392, 122659909, 122667729, 122669049.
(7) Succinyl-CoA <=> Succinate. GTP + Succinate + CoA <=> GDP + Orthophosphate + Succinyl-CoA (R00432, EC 6.2.1.4). Catalysed by succinyl-CoA synthetase alpha subunit: 122646012, 122646482; succinyl-CoA synthetase beta subunit: 122642562, 122655878. Alternatively: ITP + Succinate + CoA <=> IDP + Orthophosphate + Succinyl-CoA (R00727, EC 6.2.1.4). Catalysed by succinyl-CoA synthetase alpha subunit: 122646012, 122646482; succinyl-CoA synthetase beta subunit: 122642562, 122655878.
(8) Succinate <=> Fumarate. Quinone + Succinate <=> Hydroquinone + Fumarate (R02164, EC 1.3.5.1). Catalysed by succinate dehydrogenase (ubiquinone) flavoprotein subunit: 122661442; succinate dehydrogenase (ubiquinone) iron-sulfur subunit: 122654780, 122670434.
(9) Fumarate <=> (S)-Malate. (S)-Malate <=> Fumarate + H2O (R01082, EC 4.2.1.2). Catalysed by fumarate hydratase, class II: 122658045, 122669144.
(10) (S)-Malate <=> Oxaloacetate. Reaction R00342 (122642032, 122659290, 122663721, 122640805, 122651838, 122657580, 122662027, 122667545), as in step 4 of reaction sequence 5.

## Reaction sequence 13 (genes listed for only part of it)
(1) Propanoyl-CoA => Propenoyl-CoA. Propanoyl-CoA + Oxygen <=> Propenoyl-CoA + Hydrogen peroxide (R12356, EC 1.3.3.6). Catalysed by acyl-CoA oxidase: 122639906, 122647461, 122648327, 122664614, 122671556.
(2) Propenoyl-CoA => 3-Hydroxypropionyl-CoA. Reaction R03045. No gene is listed for this step.
(3) 3-Hydroxypropionyl-CoA => 3-Hydroxypropanoate. 3-Hydroxypropanoate + CoA <=> 3-Hydroxypropionyl-CoA + H2O (R03158, EC 3.1.2.4). Catalysed by 3-hydroxyisobutyryl-CoA hydrolase: 122640843, 122642106, 122642111, 122648789, 122650201, 122652933, 122653050, 122666191, 122666238.
(4) 3-Hydroxypropanoate => 3-Oxopropanoate. 3-Hydroxypropanoate + NAD+ <=> 3-Oxopropanoate + NADH + H+ (R01608, EC 1.1.1.59). Catalysed by 3-hydroxyisobutyrate/3-hydroxypropionate dehydrogenase: 122649597.
(5) 3-Oxopropanoate => Acetyl-CoA. 3-Oxopropanoate + CoA + NAD+ <=> Acetyl-CoA + CO2 + NADH + H+ (R00705, EC 1.2.1.18, 1.2.1.27). Catalysed by malonate-semialdehyde dehydrogenase (acetylating) / methylmalonate-semialdehyde dehydrogenase: 122660575. Alternatively: 3-Oxopropanoate + CoA + NADP+ <=> Acetyl-CoA + CO2 + NADPH + H+ (R00706, EC 1.2.1.18). Catalysed by malonate-semialdehyde dehydrogenase (acetylating) / methylmalonate-semialdehyde dehydrogenase: 122660575.

## Further reactions
* Acetyl-CoA => Malonyl-CoA. ATP + Acetyl-CoA + HCO3- <=> ADP + Orthophosphate + Malonyl-CoA (R00742, EC 6.4.1.2). Catalysed by acetyl-CoA carboxylase, biotin carboxylase subunit: 122661630; acetyl-CoA carboxylase carboxyl transferase subunit alpha: 122645680, 122656636, 122666317; acetyl-CoA carboxylase carboxyl transferase subunit beta: 122647530, 122647685, 122647880; acetyl-CoA carboxylase biotin carboxyl carrier protein: 122653487, 122654313, 122667122, 122670383.
* Succinate semialdehyde <=> 4-Hydroxybutanoic acid. 4-Hydroxybutanoic acid + NADP+ <=> Succinate semialdehyde + H+ + NADPH (R09281, EC 1.1.1.-). Catalysed by glyoxylate/succinic semialdehyde reductase: 122656468, 122656565.
* Acetoacetyl-CoA <=> Acetyl-CoA. 2 Acetyl-CoA <=> CoA + Acetoacetyl-CoA (R00238, EC 2.3.1.9). Catalysed by acetyl-CoA C-acetyltransferase: 122656083, 122659854.
* Acetate => Acetyl-CoA. ATP + Acetate + CoA <=> AMP + Diphosphate + Acetyl-CoA (R00235, EC 6.2.1.1). Catalysed by acetyl-CoA synthetase: 122654802; acetate/butyrate---CoA ligase: 122669143.
* Formate + Tetrahydrofolate => 10-Formyltetrahydrofolate. Tetrahydrofolate + Formate + ATP <=> ADP + Orthophosphate + 10-Formyltetrahydrofolate (R00943, EC 6.3.4.3). Catalysed by formate--tetrahydrofolate ligase: 122642990.
* 10-Formyltetrahydrofolate => 5,10-Methenyltetrahydrofolate. 5,10-Methenyltetrahydrofolate + H2O <=> 10-Formyltetrahydrofolate + H+ (R01655, EC 3.5.4.9). Catalysed by methylenetetrahydrofolate dehydrogenase (NADP+) / methenyltetrahydrofolate cyclohydrolase: 122654485, 122658039, 122669275.
* 5,10-Methenyltetrahydrofolate => 5,10-Methylenetetrahydrofolate. 5,10-Methylenetetrahydrofolate + NADP+ <=> 5,10-Methenyltetrahydrofolate + NADPH (R01220, EC 1.5.1.5). Catalysed by methylenetetrahydrofolate dehydrogenase (NADP+) / methenyltetrahydrofolate cyclohydrolase: 122654485, 122658039, 122669275.
* 5,10-Methylenetetrahydrofolate => 5-Methyltetrahydrofolate. 5-Methyltetrahydrofolate + NAD+ <=> 5,10-Methylenetetrahydrofolate + NADH + H+ (R07168, EC 1.5.1.54). Catalysed by methylenetetrahydrofolate reductase (NADH): 122646124, 122655555.
* Oxaloacetate => Phosphoenolpyruvate. ATP + Oxaloacetate <=> ADP + Phosphoenolpyruvate + CO2 (R00341, EC 4.1.1.49). Catalysed by phosphoenolpyruvate carboxykinase (ATP): 122660159, 122662537, 122662539.
* D-Ribose 5-phosphate <=> 5-Phospho-alpha-D-ribose 1-diphosphate. ATP + D-Ribose 5-phosphate <=> AMP + 5-Phospho-alpha-D-ribose 1-diphosphate (R01049, EC 2.7.6.1). Catalysed by ribose-phosphate pyrophosphokinase: 122646508, 122664967.
* 2-Oxoglutarate <=> L-Glutamate. L-Glutamate + NADP+ + H2O <=> 2-Oxoglutarate + Ammonia + NADPH + H+ (R00248, EC 1.4.1.3). Catalysed by glutamate dehydrogenase (NAD(P)+): 122641576, 122643110, 122663898, 122667082.
* Pyruvate => Acetyl-CoA. Pyruvate + CoA + NAD+ <=> Acetyl-CoA + CO2 + NADH + H+ (R00209, EC 1.2.1.104). Catalysed by pyruvate dehydrogenase E1 component subunit alpha: 122638916, 122655868, 122664147, 122672003; pyruvate dehydrogenase E1 component subunit beta: 122656105, 122664354, 122672770; dihydrolipoyl dehydrogenase: 122654392, 122659909, 122667729, 122669049; pyruvate dehydrogenase E2 component (dihydrolipoyllysine-residue acetyltransferase): 122661808, 122664595, 122667137, 122671587.
* Butanoyl-CoA => Crotonoyl-CoA. Butanoyl-CoA + FAD <=> FADH2 + Crotonoyl-CoA (R01175, EC 1.3.3.6). Catalysed by acyl-CoA oxidase: 122639906, 122647461, 122648327, 122664614, 122671556.
* (S)-3-Hydroxybutanoyl-CoA <=> Acetoacetyl-CoA. (S)-3-Hydroxybutanoyl-CoA + NADP+ <=> Acetoacetyl-CoA + NADPH + H+ (R01976, EC 1.1.1.157). Catalysed by 3-hydroxybutyryl-CoA dehydrogenase: 122641006.
* D-Glyceraldehyde 3-phosphate => 3-Phospho-D-glycerate. D-Glyceraldehyde 3-phosphate + NADP+ + H2O <=> 3-Phospho-D-glycerate + NADPH + H+ (R01058, EC 1.2.1.9). Catalysed by glyceraldehyde-3-phosphate dehydrogenase (NADP+): 122645700, 122651970.
* 2-Oxoglutarate => Succinyl-CoA. 2-Oxoglutarate + CoA + NAD+ <=> Succinyl-CoA + CO2 + NADH + H+ (R08549, EC 1.2.1.105). Catalysed by 2-oxoglutarate dehydrogenase E1 component: 122640741, 122650099; dihydrolipoyl dehydrogenase: 122654392, 122659909, 122667729, 122669049; 2-oxoglutarate dehydrogenase E2 component (dihydrolipoamide succinyltransferase): 122639651, 122646343.
* alpha-D-Glucose 6-phosphate <=> beta-D-Fructose 6-phosphate (R02740, EC 5.3.1.9). Catalysed by glucose-6-phosphate isomerase: 122658139, 122659730, 122660882.
* L-Serine => Ammonia + Pyruvate. L-Serine <=> Pyruvate + Ammonia (R00220, EC 4.3.1.19). Catalysed by threonine dehydratase: 122650139.
* Formate => CO2. Formate + NAD+ <=> H+ + CO2 + NADH (R00519, EC 1.17.1.9). Catalysed by formate dehydrogenase: 122654140, 122654141, 122657066, 122670931, 122670932.
* D-Gluconic acid => 6-Phospho-D-gluconate. ATP + D-Gluconic acid <=> ADP + 6-Phospho-D-gluconate (R01737, EC 2.7.1.12). Catalysed by gluconokinase: 122646394.
* Formaldehyde => Formate. S-Formylglutathione + H2O <=> Formate + Glutathione (R00527, EC 3.1.2.12). Catalysed by S-formylglutathione hydrolase: 122671858.
* Formaldehyde => Formate. S-(Hydroxymethyl)glutathione + NAD+ <=> S-Formylglutathione + NADH + H+ (R06983, EC 1.1.1.284). Catalysed by S-(hydroxymethyl)glutathione dehydrogenase / alcohol dehydrogenase: 122641687, 122645863, 122653646, 122658298, 122658822, 122666853, 122667009, 122671590.
* Formamide => Formate + Ammonia. Formamide + H2O <=> Formate + Ammonia (R00524, EC 3.5.1.49). Catalysed by formamidase: 122645564, 122649698, 122650182, 122650183, 122664187, 122664188.

This pathway is Carbon metabolism - Telopea speciosissima (New South Wales waratah).
KEGG pathway tss01200
Class: Pathway map

Carbon metabolism is the most basic aspect of life. This map presents an overall view of central carbon metabolism, where the number of carbons is shown for each compound denoted by a circle, excluding a cofactor (CoA, CoM, THF, or THMPT) that is replaced by an asterisk. The map contains carbon utilization pathways of glycolysis (map00010), pentose phosphate pathway (map00030), and citrate cycle (map00020), and six known carbon fixation pathways (map00710 and map00720) as well as some pathways of methane metabolism (map00680). The six carbon fixation pathways are: (1) reductive pentose phosphate cycle (Calvin cycle) in plants and cyanobacteria that perform oxygenic photosynthesis, (2) reductive citrate cycle in photosynthetic green sulfur bacteria and some chemolithoautotrophs, (3) 3-hydroxypropionate bi-cycle in photosynthetic green nonsulfur bacteria, two variants of 4-hydroxybutyrate pathways in Crenarchaeota called (4) hydroxypropionate-hydroxybutyrate cycle and (5) dicarboxylate-hydroxybutyrate cycle, and (6) reductive acetyl-CoA pathway in methanogenic bacteria.

## Modules complete in this genome
* Serine biosynthesis, glycerate-3P => serine (M00020)
* Cysteine biosynthesis, serine => cysteine (M00021)
* Citrate cycle, first carbon oxidation, oxaloacetate => 2-oxoglutarate (M00010)
* Glyoxylate cycle (M00012)
* Glycolysis, core module involving three-carbon compounds (M00002)
* Pentose phosphate pathway (Pentose phosphate cycle) (M00004)
* PRPP biosynthesis, ribose-5P => PRPP (M00005)
* Pentose phosphate pathway, oxidative phase, glucose-6P => ribulose-5P (M00006)
* Glycolysis (Embden-Meyerhof pathway), glucose => pyruvate (M00001)
* Pentose phosphate pathway, non-oxidative phase, fructose-6P => ribose-5P (M00007)
* C4-dicarboxylic acid cycle, phosphoenolpyruvate carboxykinase type (M00170)
* C4-dicarboxylic acid cycle, NAD - malic enzyme type (M00171)
* C4-dicarboxylic acid cycle, NADP - malic enzyme type (M00172)
* Glycine cleavage system (M00621)
* Photorespiration (M00532)
* CAM (Crassulacean acid metabolism), dark (M00168)
* Pyruvate oxidation, pyruvate => acetyl-CoA (M00307)
* Reductive pentose phosphate cycle (Calvin cycle) (M00165)
* CAM (Crassulacean acid metabolism), light (M00169)
